A KEGG organism pathway
Organism: Bacillus thuringiensis YWC2-8 (Prokaryotes > Bacteria > Bacilli > Bacillus)
Derived from the reference map by orthology, which does not show that the pathway is active here.
Only part of this genome's gene assignments is listed here.

Reactions
UDP-glucose => UDP-glucuronate. UDP-glucose + H2O + 2 NAD+ <=> UDP-glucuronate + 2 NADH + 2 H+ (R00286, EC 1.1.1.22). Catalysed by UDPglucose 6-dehydrogenase: AQ980_03000, AQ980_03315.
D-Glucuronolactone <=> D-Glucarate. D-Glucuronolactone + NAD+ + 2 H2O <=> D-Glucarate + NADH + H+ (R02957, EC 1.2.1.3). Catalysed by aldehyde dehydrogenase (NAD+): AQ980_12190, AQ980_15425, AQ980_23390.
2,5-Dioxopentanoate <=> 2-Oxoglutarate. 2,5-Dioxopentanoate + NADP+ + H2O <=> 2-Oxoglutarate + NADPH + H+ (R00264, EC 1.2.1.3). Catalysed by aldehyde dehydrogenase (NAD+): AQ980_12190, AQ980_15425, AQ980_23390.

This pathway is Ascorbate and aldarate metabolism - Bacillus thuringiensis YWC2-8.
KEGG pathway bthy00053
Class: Metabolism > Carbohydrate metabolism
